Threonine and Lysine Metabolism in an organism or community that the file does not name
Subsystem of SRR9274667.asm1 (Gibbons-Lab/2021_microbiome_course_data), a genome-scale metabolic model of an organism or community that the file does not name. It holds 17 reactions and 22 genes.
The model file names no subsystems; reactions are grouped by the subsystem or pathway that their identifiers have in BiGG, VMH, KEGG or MetaCyc, so a group may be only a fragment of its pathway.

- Aminoacetone + H+ + NADH ⇌ 1-Aminopropan-2-ol + NAD+ in the cytosol. Aminopropanol dehydrogenase reversible (EC 1.1.1.75, 2.3.1.37), no gene assigned.
- L-Aspartate + ATP ⇌ 4-Phospho-L-aspartate + ADP in the cytosol. Aspartate kinase (EC 2.7.2.4), encoded by k141_16_13 or k141_219_29 or k141_523_18.
- L-Aspartate 4-semialdehyde + NADP+ + Phosphate ⇌ 4-Phospho-L-aspartate + H+ + NADPH in the cytosol. Aspartate-semialdehyde dehydrogenase (EC 1.2.1.11), encoded by k141_311_26.
- L-Allo-threonine + NADP+ ⇌ L-2-Amino-3-oxobutanoate + H+ + NADPH in the cytosol. L-allo-threonine dehydrogenase (EC 1.1.1.381), encoded by k141_515_1.
- L-Homoserine + NADP+ ⇌ L-Aspartate 4-semialdehyde + H+ + NADPH in the cytosol. Homoserine dehydrogenase (NADPH) (EC 1.1.1.3), encoded by k141_523_18.
- L-Aspartate 4-semialdehyde + Pyruvate → 2,3-Dihydrodipicolinate + 2 H2O + H+ in the cytosol. Dihydrodipicolinate synthase, encoded by k141_577_64.
- 2,3-Dihydrodipicolinate + H+ + NADPH → NADP+ + 2,3,4,5-Tetrahydrodipicolinate in the cytosol. Dihydrodipicolinate reductase (NADPH) (EC 1.3.1.26), encoded by k141_288_111.
- H2O + Succinyl-CoA + 2,3,4,5-Tetrahydrodipicolinate → CoA + N-Succinyl-2-L-amino-6-oxoheptanedioate in the cytosol. Tetrahydrodipicolinate succinylase (EC 2.3.1.117), encoded by k141_150_5.
- 2-Oxoglutarate + N-Succinyl-LL-2,6-diaminoheptanedioate ⇌ L-Glutamate + N-Succinyl-2-L-amino-6-oxoheptanedioate in the cytosol. Succinyldiaminopimelate transaminase (EC 2.6.1.17), encoded by k141_288_150 or k141_314_20 or k141_457_13 or k141_514_31 or k141_518_7.
- H2O + L-Threonine O-3-phosphate → Phosphate + L-Threonine in the periplasm. Phospho-L-threonine phosphatase (periplasmic) (EC 3.1.3), encoded by k141_314_34.
- H2O + N-Succinyl-LL-2,6-diaminoheptanedioate → LL-2,6-Diaminoheptanedioate + Succinate in the cytosol. Succinyl-diaminopimelate desuccinylase (EC 3.5.1.18), encoded by k141_488_60.
- LL-2,6-Diaminoheptanedioate ⇌ Meso-2,6-Diaminoheptanedioate in the cytosol. Diaminopimelate epimerase (EC 5.1.1.7), encoded by k141_2_72.
- Meso-2,6-Diaminoheptanedioate + H+ → CO2 + L-Lysine in the cytosol. Diaminopimelate decarboxylase (EC 4.1.1.20), encoded by k141_219_28.
- H+ + L-Lysine → 1,5-Diaminopentane + CO2 in the cytosol. Lysine decarboxylase (EC 4.1.1.18), encoded by k141_513_101.
- L-Allo-threonine → Acetaldehyde + Glycine in the cytosol. L-allo-Threonine Aldolase, encoded by k141_274_18 or k141_292_64.
- H2O + O-Phospho-L-homoserine → Phosphate + L-Threonine in the cytosol. Threonine synthase (EC 4.2.3.1), encoded by k141_523_20.
- L-Threonine → Acetaldehyde + Glycine in the cytosol. Threonine aldolase (EC 4.1.2.48, 4.1.2.5), encoded by k141_232_81 or k141_274_18 or k141_292_64.